Stanieria-Cyanosphaera (paromita98/RECONSTRUCTION-OF-GENOME-SCALE-METABOLIC-MODEL): 2-carboxy-1,4-naphthoquinol biosynthesis
Organism: Stanieria cyanosphaera
8 reactions and 3 genes.

1. Chorismate hydroxymutase (rxn01258_c0), EC 5.4.4.2
   Chorismate <-> Isochorismate  (cytosol)

2. 2-succinyl-5-enolpyruvyl-6-hydroxy-3-cyclohexene-1-carboxylate synthase (rxn11702_c0), EC 2.2.1.9
   H+ + 2-Oxoglutarate + Isochorismate -> CO2 + 2-Succinyl-5-enolpyruvyl-6-hydroxy-3-cyclohexene-1-carboxylate  (cytosol)
   Genes: NC_019748_1_2674771_2676471

3. 2-succinyl-6-hydroxy-2,4-cyclohexadiene-1-carboxylate synthase (rxn11703_c0), EC 4.2.99.20
   2-Succinyl-5-enolpyruvyl-6-hydroxy-3-cyclohexene-1-carboxylate -> Pyruvate + SHCHC  (cytosol)

4. (1R,6R)-6-hydroxy-2-succinylcyclohexa-2,4-diene-1-carboxylate hydrolyase (2-succinylbenzoate-forming) (rxn02832_c0), EC 4.2.1.113
   SHCHC -> H2O + Succinylbenzoate  (cytosol)

5. O-Succinylbenzoate:CoA ligase (AMP-forming) (rxn02831_c0), EC 6.2.1.26
   ATP + CoA + Succinylbenzoate -> PPi + H+ + AMP + Succinylbenzoyl-CoA  (cytosol)
   Genes: NC_019748_1_245773_247245

6. O-Succinylbenzoyl-CoA 1,4-dihydroxy-2-naphthoate-lyase (rxn02898_c0), EC 4.1.3.36
   Succinylbenzoyl-CoA -> CoA + 1-4-Dihydroxy-2-naphthoate  (cytosol)
   Genes: NC_019748_1_4771747_4772568

7. 4-(2-carboxyphenyl)-4-oxobutanoyl-CoA dehydratase (cyclizing) (rxn05024_c0), EC 4.1.3.36
   H+ + Succinylbenzoyl-CoA -> H2O + 1,4-Dihydroxy-2-naphthoyl-CoA  (cytosol)
   Genes: NC_019748_1_4771747_4772568

8. 1,4-dihydroxy-2-naphthoyl-CoA hydrolase (rxn05023_c0), EC 3.1.2.28
   H2O + 1,4-Dihydroxy-2-naphthoyl-CoA -> H+ + CoA + 1-4-Dihydroxy-2-naphthoate  (cytosol)

Genes: NC_019748_1_245773_247245, NC_019748_1_4771747_4772568, NC_019748_1_2674771_2676471